L-Glutamate Metabolism (SMP0666999)

Organism: Bacillus subtilis
Category: Metabolite Pathway / Metabolic
Propagated by homology from SMP0000811

Description
There are various ways by which glutamate enters the cytoplasm in E.coli, such as through a glutamate:sodium symporter, glutamate / aspartate : H+ symporter GltP or a glutamate / aspartate ABC transporter. Similarly, there are various ways by which E. coli synthesizes glutamate from L-glutamine or oxoglutaric acid. L-glutamine, introduced into the cytoplasm by glutamine ABC transporter, can either interact with glutaminase resulting in ammonia and L-glutamic acid, or react with oxoglutaric acid, and hydrogen ion through an NADPH driven glutamate synthase resulting in L-glutamic acid. L-glutamic acid is metabolized into L-glutamine by reacting with ammonium through a ATP driven glutamine synthase. L-glutamic acid can also be metabolized into L-aspartic acid by reacting with oxalacetic acid through an aspartate transaminase resulting in an oxoglutaric acid and L-aspartic acid. L-aspartic acid is metabolized into fumaric acid through an aspartate ammonia-lyase. Fumaric acid can be introduced into the cytoplasm through 3 methods: dicarboxylate transporter, C4 dicarboxylate / C4 monocarboxylate transporter DauA, and C4 dicarboxylate / orotate:H+ symporter.